One subsystem of lane122s000721_shovill (franciscozorrilla/soil_auxo), a genome-scale metabolic model of an organism or community that the file does not name: 8 reactions and 3 genes.
The model file names no subsystems; reactions are grouped by the subsystem or pathway that their identifiers have in BiGG, VMH, KEGG or MetaCyc, so a group may be only a fragment of its pathway.

reaction | equation | compartment | EC | gene rule | PMID
FMN dependent monooxygenase  ethanesulfonate | Ethanesulfonate + Flavin mononucleotide reduced C17H21N4O9P + O2 => Acetaldehyde + FMN C17H19N4O9P + H2O + H+ + Sulfite | cytosol | - | contig00085_9 | -
Sulfite reductase  NADPH2 | 3 H2O + Hydrogen sulfide + 3 NADP+ <=> 5 H+ + 3 NADPH + Sulfite | cytosol | 1.8.1.2 | contig00127_1 or contig00127_2 | -
FMN dependent monooxygenase  butanesulfonate | Butanesulfonate + Flavin mononucleotide reduced C17H21N4O9P + O2 => Butanal + FMN C17H19N4O9P + H2O + H+ + Sulfite | cytosol | - | contig00085_9 | -
FMN dependent monooxygenase  hexanesulfonate | Flavin mononucleotide reduced C17H21N4O9P + Hexanesulfonate + O2 => FMN C17H19N4O9P + H2O + H+ + Hexanal + Sulfite | cytosol | - | contig00085_9 | -
FMN dependent monooxygenase  taurine | Flavin mononucleotide reduced C17H21N4O9P + O2 + Taurine => Aminoacetaldehyde C2H5NO + FMN C17H19N4O9P + H2O + H+ + Sulfite | cytosol | - | contig00085_9 | -
FMN dependent monooxygenase  sulfoacetate | Flavin mononucleotide reduced C17H21N4O9P + O2 + Sulfoacetate => FMN C17H19N4O9P + Glyoxylate + H2O + H+ + Sulfite | cytosol | - | contig00085_9 | -
FMN dependent monooxygenase  isethionate | Flavin mononucleotide reduced C17H21N4O9P + Isethionate + O2 => FMN C17H19N4O9P + Glycolaldehyde + H2O + H+ + Sulfite | cytosol | - | contig00085_9 | -
FmnRD dependent monooxygenase  methanesulfonate | Flavin mononucleotide reduced C17H21N4O9P + Methanesulfonate + O2 => Formaldehyde + FMN C17H19N4O9P + H2O + H+ + Sulfite | cytosol | - | contig00085_9 | -

Subsystem: Phosphate and sulfur